One subsystem of filtered-Reactions.tbl (DriesClose/Validation-PaRMMoSaHN), a genome-scale metabolic model of an organism or community that the file does not name: 23 reactions and 2 genes.

1. 2,5-dioxopentanoate:NADP+ 5-oxidoreductase, EC 1.2.1.3, 1.1.1.70
   H2O + NADP + 2,5-Dioxopentanoate <=> 2 H+ + 2-Oxoglutarate + NADPH  (cytosol)
   Genes: OCPOBL_10960 or OCPOBL_13455

2. Acetaldehyde:NAD+ oxidoreductase, EC 1.2.1.3, 1.1.1.70
   H2O + NAD + Acetaldehyde => 2 H+ + NADH + Acetate  (cytosol)
   Genes: OCPOBL_10960 or OCPOBL_13455

3. 3-aminopropanal:NAD+ oxidoreductase, EC 1.2.1.3, 1.1.1.70
   2 H+ + NADH + beta-Alanine <=> H2O + NAD + 3-Aminopropanal  (cytosol)
   Genes: OCPOBL_10960 or OCPOBL_13455

4. D-Glyceraldehyde:NAD+ oxidoreductase, EC 1.2.1.3, 1.1.1.70
   H2O + NAD + D-Glyceraldehyde => 2 H+ + NADH + Glycerate  (cytosol)
   Genes: OCPOBL_10960 or OCPOBL_13455

5. 4-Aminobutyraldehyde:NAD+ oxidoreductase, EC 1.2.1.3, 1.1.1.70
   H2O + NADP + 4-Aminobutanal => 2 H+ + NADPH + GABA  (cytosol)
   Genes: OCPOBL_10960 or OCPOBL_13455

6. 4-aminobutanal:NAD+ 1-oxidoreductase, EC 1.2.1.3, 1.1.1.70
   H2O + NAD + 4-Aminobutanal => 2 H+ + NADH + GABA  (cytosol)
   Genes: OCPOBL_10960 or OCPOBL_13455

7. Indole-3-acetaldehyde:NAD+ oxidoreductase, EC 1.2.1.3, 1.1.1.70
   H2O + NAD + Indoleacetaldehyde <=> 2 H+ + NADH + Indoleacetate  (cytosol)
   Genes: OCPOBL_10960 or OCPOBL_13455

8. 2-Propyn-1-al:NAD+ oxidoreductase, EC 1.2.1.3, 1.1.1.70
   H2O + NAD + 2-Propyn-1-al <=> 2 H+ + NADH + Propynoate  (cytosol)
   Genes: OCPOBL_10960 or OCPOBL_13455

9. D-Glucuronolactone:NAD+ oxidoreductase, EC 1.2.1.3, 1.1.1.70
   2 H2O + NAD + Glucurone => 3 H+ + NADH + D-Glucarate  (cytosol)
   Genes: OCPOBL_10960 or OCPOBL_13455

10. 4-Trimethylammoniobutanal:NAD+ 1-oxidoreductase, EC 1.2.1.3, 1.1.1.70
   H2O + NAD + 4-Trimethylammoniobutanal <=> 2 H+ + NADH + gamma-butyrobetaine  (cytosol)
   Genes: OCPOBL_10960 or OCPOBL_13455

11. 3,4-Dihydroxyphenylacetaldehyde:NAD+ oxidoreductase, EC 1.2.1.3, 1.1.1.70
   H2O + NAD + Protocatechuatealdehyde <=> 2 H+ + NADH + Homoprotocatechuate  (cytosol)
   Genes: OCPOBL_10960 or OCPOBL_13455

12. (S)-Methylmalonate semialdehyde:NAD+ oxidoreductase, EC 1.2.1.3, 1.1.1.70
   H2O + NAD + 3-Oxo-2-methylpropanoate <=> 2 H+ + NADH + Methylmalonate  (cytosol)
   Genes: OCPOBL_10960 or OCPOBL_13455

13. Imidazole acetaldehyde:NAD+ oxidoreductase, EC 1.2.1.3, 1.1.1.70
   H2O + NAD + Imidazole acetaldehyde <=> 2 H+ + NADH + 4-Imidazoleacetate  (cytosol)
   Genes: OCPOBL_10960 or OCPOBL_13455

14. 3alpha,7alpha-Dihydroxy-5beta-cholestan-26-al:NAD+ oxidoreductase, EC 1.2.1.3, 1.1.1.70
   H2O + NAD + 3alpha,7alpha-Dihydroxy-5beta-cholestan-26-al <=> 2 H+ + NADH + 3alpha,7alpha-Dihydroxy-5beta-cholestanate  (cytosol)
   Genes: OCPOBL_10960 or OCPOBL_13455

15. 3,4-Dihydroxymandelaldehyde:NAD+ oxidoreductase, EC 1.2.1.3, 1.1.1.70
   H2O + NAD + 3,4-Dihydroxymandelaldehyde <=> 2 H+ + NADH + Dihydroxymandelic acid  (cytosol)
   Genes: OCPOBL_10960 or OCPOBL_13455

16. 3-Methoxy-4-hydroxyphenylglycolaldehyde:NAD+ oxidoreductase, EC 1.2.1.3, 1.1.1.70
   H2O + NAD + 3-Methoxy-4-hydroxyphenylglycolaldehyde <=> 2 H+ + NADH + Vanillylmandelic acid  (cytosol)
   Genes: OCPOBL_10960 or OCPOBL_13455

17. 5-Hydroxyindoleacetaldehyde:NAD+ oxidoreductase, EC 1.2.1.3, 1.1.1.70
   H2O + NAD + 5-Hydroxyindoleacetaldehyde <=> 2 H+ + NADH + 5-Hydroxyindoleacetate  (cytosol)
   Genes: OCPOBL_10960 or OCPOBL_13455

18. N4-Acetylaminobutanal:NAD+ oxidoreductase, EC 1.2.1.3, 1.1.1.70
   H2O + NAD + N4-Acetylaminobutanal <=> 2 H+ + NADH + 4-Acetamidobutanoate  (cytosol)
   Genes: OCPOBL_10960 or OCPOBL_13455

19. Chloroacetaldehyde:NAD+ oxidoreductase, EC 1.2.1.3, 1.1.1.70
   H2O + NAD + 2-Chloroethanal <=> 2 H+ + NADH + Chloroacetic acid  (cytosol)
   Genes: OCPOBL_10960 or OCPOBL_13455

20. Aldehyde:NAD+ oxidoreductase, EC 1.2.1.3, 1.1.1.70
   H2O + NAD + Perillaldehyde <=> 2 H+ + NADH + Perillic acid  (cytosol)
   Genes: OCPOBL_10960 or OCPOBL_13455

21. 1-octanal dehydrogenase (NAD+), EC 1.2.1.3, 1.1.1.70
   H2O + NAD + octanal <=> 2 H+ + NADH + octanoate  (cytosol)
   Genes: OCPOBL_10960 or OCPOBL_13455

22. 3-Butyn-1-al:NAD+ oxidoreductase, EC 1.2.1.3, 1.1.1.70
   H2O + NAD + 3-Butyn-1-al <=> 2 H+ + NADH + 3-Butynoate  (cytosol)
   Genes: OCPOBL_10960 or OCPOBL_13455

23. ALDEHYDE DEHYDROGENASE, EC 1.2.1.3, 1.1.1.70
   H2O + NAD + 2-Oxopropanal => Pyruvate + 2 H+ + NADH  (cytosol)
   Genes: OCPOBL_10960 or OCPOBL_13455

Subsystem: ethanol degradation IV